Secondary transporters in an organism or community that the file does not name
Subsystem of SRR9221909.asm1 (Gibbons-Lab/2021_microbiome_course_data), a genome-scale metabolic model of an organism or community that the file does not name. It holds 12 reactions and 14 genes.
The model file names no subsystems; reactions are grouped by the subsystem or pathway that their identifiers have in BiGG, VMH, KEGG or MetaCyc, so a group may be only a fragment of its pathway.

reaction | equation | compartment | EC | gene rule | PMID
ABG4t2 | 4-aminobenzoate-glutamate [extracellular space] + H+ [extracellular space] -> 4-aminobenzoate-glutamate [cytosol] + H+ [cytosol] | several | - | k79_122_206 or k79_93_14 | -
CAt6 | Calcium [cytosol] + Sodium [extracellular space] <-> Calcium [extracellular space] + Sodium [cytosol] | several | - | k79_63_34 | -
CELBt2 | Cellobiose [extracellular space] + H+ [extracellular space] -> Cellobiose [cytosol] + H+ [cytosol] | several | - | k79_97_44 | -
DDGLCNt2r: 2-dehydro-3-deoxy-D-gluconate transport via proton symport, reversible | 2-Dehydro-3-deoxy-D-gluconate [extracellular space] + H+ [extracellular space] -> 2-Dehydro-3-deoxy-D-gluconate [cytosol] + H+ [cytosol] | several | - | k79_134_54 | -
GALt2_3 | Beta D-Galactose [extracellular space] + H+ [extracellular space] -> Beta D-Galactose [cytosol] + H+ [cytosol] | several | - | k79_97_44 | -
GLCAt2 | Alpha D-glucose [extracellular space] + H+ [extracellular space] -> Alpha D-glucose [cytosol] + H+ [cytosol] | several | - | k79_97_44 | -
MALt3r | H+ [extracellular space] + L-Malate [cytosol] -> H+ [cytosol] + L-Malate [extracellular space] | several | - | k79_29_19 or k79_37_20 | -
NAt6 | H+ [extracellular space] + Sodium [extracellular space] -> H+ [cytosol] + Sodium [cytosol] | several | - | k79_122_169 or k79_133_32 | -
SBTt2: D sorbitol transport in via proton symport | H+ [extracellular space] + D-Sorbitol [extracellular space] -> H+ [cytosol] + D-Sorbitol [cytosol] | several | - | k79_106_56 or k79_97_44 | -
XANt3 | Uracil [extracellular space] + Xanthine [extracellular space] -> Uracil [cytosol] + Xanthine [cytosol] | several | - | k79_63_39 | -
r1143: Major Facilitator(MFS) TCDB:2.A.18.6.3 | L-Aspartate [extracellular space] + Sodium [extracellular space] -> L-Aspartate [cytosol] + Sodium [cytosol] | several | - | k79_133_23 or k79_69_50 | -
r2136: Major Facilitator(MFS) TCDB:2.A.1.14.6 | Sodium [extracellular space] + Phosphate [extracellular space] -> Sodium [cytosol] + Phosphate [cytosol] | several | - | k79_64_33 | -